One subsystem of Fischerella-sp-NIES-3754 (paromita98/RECONSTRUCTION-OF-GENOME-SCALE-METABOLIC-MODEL), a genome-scale metabolic model of an organism or community that the file does not name: 9 reactions and 1 gene.

reaction | equation | compartment | EC | gene rule | PMID
(2E,6E)-farnesyl-diphosphate:isopentenyl-diphosphate cistransferase (adding 8 isopentenyl units) | 7 Isopentenyldiphosphate + trans,trans,cis-Geranylgeranyl diphosphate => 7 PPi + 7 H+ + Bactoprenyl diphosphate | cytosol | 2.5.1.31 | NZ_AP017305_1_822753_823433 | -
Undecaprenyl-diphosphate phosphohydrolase | H2O + Bactoprenyl diphosphate => Phosphate + 2 H+ + Undecaprenylphosphate | cytosol | 3.6.1.27 | - | -
trans,trans,cis-geranylgeranyl-diphosphate:isopentenyl-diphosphate | H+ + Isopentenyldiphosphate + trans,trans,cis-Geranylgeranyl diphosphate => PPi + ditrans,dicis-Pentaprenyl diphosphate | cytosol | 2.5.1.31 | NZ_AP017305_1_822753_823433 | -
ditrans,dicis-pentaprenyl-diphosphate:isopentenyl-diphosphate | Isopentenyldiphosphate + ditrans,dicis-Pentaprenyl diphosphate => PPi + H+ + ditrans,tricis-Hexaprenyl diphosphate | cytosol | 2.5.1.31 | NZ_AP017305_1_822753_823433 | -
ditrans,tricis-hexaprenyl-diphosphate:isopentenyl-diphosphate | Isopentenyldiphosphate + ditrans,tricis-Hexaprenyl diphosphate => PPi + H+ + ditrans,tetracis-Heptaprenyl diphosphate | cytosol | 2.5.1.31 | NZ_AP017305_1_822753_823433 | -
ditrans,tetracis-heptaprenyl-diphosphate:isopentenyl-diphosphate | Isopentenyldiphosphate + ditrans,tetracis-Heptaprenyl diphosphate => PPi + H+ + ditrans,pentacis-Octaprenyl diphosphate | cytosol | 2.5.1.31 | NZ_AP017305_1_822753_823433 | -
ditrans,pentacis-octaprenyl-diphosphate:isopentenyl-diphosphate | Isopentenyldiphosphate + ditrans,pentacis-Octaprenyl diphosphate => PPi + H+ + ditrans,hexacis-Nonaprenyl diphosphate | cytosol | 2.5.1.31 | NZ_AP017305_1_822753_823433 | -
ditrans,hexacis-nonaprenyl-diphosphate:isopentenyl-diphosphate | Isopentenyldiphosphate + ditrans,hexacis-Nonaprenyl diphosphate => PPi + 3 H+ + all trans Decaprenyl diphosphate | cytosol | 2.5.1.31 | NZ_AP017305_1_822753_823433 | -
Di-trans-poly-cis-decaprenylcistransferase | Isopentenyldiphosphate + all trans Decaprenyl diphosphate => PPi + H+ + Bactoprenyl diphosphate | cytosol | 2.5.1.31 | NZ_AP017305_1_822753_823433 | -

Subsystem: di-trans,poly-cis-undecaprenyl phosphate biosynthesis